One subsystem of 1122979.3 (emmamglass/bacterialvaginosis_interactions), a genome-scale metabolic model of Prevotella amnii DSM 23384 = JCM 14753: 18 reactions and 14 genes.
The model file names no subsystems; reactions are grouped by the subsystem or pathway that their identifiers have in BiGG, VMH, KEGG or MetaCyc, so a group may be only a fragment of its pathway.
The model names genes by KEGG entries, such as pmz:HMPREF0659_A6052. These are probably homologs, not this organism's own genes.

reaction | equation | compartment | EC | gene rule | PMID
(1R,6R)-6-hydroxy-2-succinylcyclohexa-2,4-diene-1-carboxylate hydrolyase (2-succinylbenzoate-forming) | SHCHC -> Succinylbenzoate + H2O | cytosol | 4.2.1.113 | pmz:HMPREF0659_A6052 | -
O-Succinylbenzoate:CoA ligase (AMP-forming) | Succinylbenzoate + ATP + CoA -> Succinylbenzoyl-CoA + PPi + AMP + H+ | cytosol | 6.2.1.26 | pit:PIN17_A1102 | -
Naphthoate Synthase | Succinylbenzoyl-CoA + H+ <-> 1,4-Dihydroxy-2-naphthoyl-CoA + H2O | cytosol | 4.1.3.36 | pmz:HMPREF0659_A6050 | -
1,4-dihydroxy-2-naphthoyl-CoA hydrolase | H2O + 1,4-Dihydroxy-2-naphthoyl-CoA -> CoA + H+ + 1-4-Dihydroxy-2-naphthoate | cytosol | 3.1.2.28 | pje:CRM71_05885 | -
rxn04673 | 1-4-Dihydroxy-2-naphthoate + Phytyl diphosphate -> Demethylphylloquinone + CO2 + PPi + 2 H+ | cytosol | 2.5.1.- | pit:PIN17_A1490 | -
rxn04674 | S-Adenosyl-L-methionine + Demethylphylloquinone -> Vitamin K1 + S-Adenosyl-homocysteine + H+ | cytosol | 2.1.1.163 | pje:CRM71_10895 | -
R05614 | 2-Octaprenyl-3-methyl-5-hydroxy-6-methoxy-1,4-benzoquinone + S-Adenosyl-L-methionine <-> Ubiquinone-8 + S-Adenosyl-homocysteine + 3 H+ | cytosol | 2.1.1.64 | pmz:HMPREF0659_A6377 | -
S-Adenosyl-L-Methionine:3-(All-Trans-Octaprenyl)Benzene-1,2-Diol 2-O-Methyltransferase | 2-Octaprenyl-6-hydroxyphenol + S-Adenosyl-L-methionine <-> 2-Octaprenyl-6-methoxyphenol + S-Adenosyl-homocysteine + H+ | cytosol | 2.1.1.222 | pmz:HMPREF0659_A6377 | -
S-Adenosyl-L-Methionine:3-Polyprenylcatechol 1-O-Methyltransferase; | 3-Polyprenylcatechol + S-Adenosyl-L-methionine <-> 2-Polyprenyl-6-methoxyphenol + S-Adenosyl-homocysteine + H+ | cytosol | 2.1.1.-, 2.1.1.222 | pmz:HMPREF0659_A6377 | -
R08781 | 2-Polyprenyl-3-methyl-5-hydroxy-6-methoxy-1,4-benzoquinone + S-Adenosyl-L-methionine <-> S-Adenosyl-homocysteine + Q | cytosol | 2.1.1.114, 2.1.1.64 | pmz:HMPREF0659_A6377 | -
R08774 | 2-Polyprenyl-6-methoxy-1,4-benzoquinone + S-Adenosyl-L-methionine <-> 2-Polyprenyl-3-methyl-6-methoxy-1,4-benzoquinone + S-Adenosyl-homocysteine + H+ | cytosol | 2.1.1.201 | pje:CRM71_10895 | -
S-Adenosyl-L-Methione:Demethylmenaquinone Methyltransferase | S-Adenosyl-L-methionine + 2dmmq7 <-> mql7 + S-Adenosyl-homocysteine + H+ | cytosol | 2.1.1.163 | pje:CRM71_10895 | -
S-adenosyl-L-methione:demethylmenaquinol methyltransferase | Demethylmenaquinol + S-Adenosyl-L-methionine <-> Menaquinol + S-Adenosyl-homocysteine + H+ | cytosol | 2.1.1.163 | pje:CRM71_10895 | -
4-Hydroxybenzoyl-CoA hydrolase | 4-Hydroxybenzoyl-CoA + H2O -> 4-Hydroxybenzoate + CoA + H+ | cytosol | 3.1.2.23 | mlq:ASQ50_20260 | -
Tyrosine Transaminase | L-Tyrosine + 2-Oxoglutarate <-> p-hydroxyphenylpyruvate + L-Glutamate | cytosol | 2.6.1.1, 2.6.1.5, 2.6.1.57 | pmz:HMPREF0659_A5403 or pfus:ADJ77_09185 or pdt:Prede_0674 or mdv:C5Q96_00430 | -
Menf | Chorismate <-> Isochorismate | cytosol | 5.4.4.2, 5.4.99.6 | pit:PIN17_A1106 | -
Sephchc Synthase | Isochorismate + 2-Oxoglutarate + H+ -> 2-Succinyl-5-enolpyruvyl-6-hydroxy-3-cyclohexene-1-carboxylate + CO2 | cytosol | 2.2.1.9 | pje:CRM71_05895 | -
rxn03397_c | 2-Octaprenyl-6-methoxy-1,4-benzoquinone + S-Adenosyl-L-methionine -> 2-Octaprenyl-3-methyl-6-methoxy-1,4-benzoquinone + S-Adenosyl-homocysteine + H+ | cytosol | 2.1.1.201 | pje:CRM71_10895 | -

Genes: pmz:HMPREF0659_A6052, pje:CRM71_05895, pit:PIN17_A1490, mlq:ASQ50_20260, pmz:HMPREF0659_A6050, pit:PIN17_A1102, pmz:HMPREF0659_A5403, pfus:ADJ77_09185, pdt:Prede_0674, mdv:C5Q96_00430, pmz:HMPREF0659_A6377, pit:PIN17_A1106, pje:CRM71_05885, pje:CRM71_10895

Subsystem: Ubiquinone and other terpenoid-quinone biosynthesis